AGORA2 Klebsiella pneumoniae ATCC BAA 1705: Glycine, serine, alanine, and threonine metabolism
Organism: Klebsiella pneumoniae ATCC BAA 1705
29 reactions and 59 genes.
Reactions are grouped by the subsystem they have in other AGORA2 strains.

1. Aminoacetone:Oxygen Oxidoreductase (Deaminating) (Flavin-Containing) (AACTOOR), EC 1.4.3.21, 1.4.3.4, 1.4.3.6
   ammonioacetone + H2O + O2 => Hydrogen peroxide + methylglyoxal + Ammonium  (cytoplasm)
   Genes: KPBAA1705_RS04155
   Rhea 28189; KEGG R02529; MetaNetX MNXR95149

2. aspartate kinase, irreversible (ASPKi)
   L-aspartate + ATP => 4-Phospho-L-aspartate + ADP  (cytoplasm)
   Genes: 1276652.3.2223.peg or 1276652.3.3111.peg or 1276652.3.4656.peg

3. aspartate-semialdehyde dehydrogenase (ASAD), EC 1.2.1.11
   L-Aspartate 4-semialdehyde + NADP+ + phosphate <=> 4-Phospho-L-aspartate + H+ + NADPH  (cytoplasm)
   Genes: 1276652.3.1093_2.peg or 1276652.3.3357_2.peg or 1276652.3.3722_2.peg
   MetaNetX MNXR832

4. Choline sulfate sulfohydrolase (CHOLSH), EC 3.1.6.6
   Choline sulfate + H2O => Choline + H+ + sulfate  (cytoplasm)
   Genes: KPBAA1705_RS26050
   MetaNetX MNXR1156

5. choline dehydrogenase (CHOLD), EC 1.1.1.-, 1.1.1.1
   Choline + NAD+ => betaine aldehyde + H+ + NADH  (cytoplasm)
   Genes: WP_004141434.1 or KPBAA1705_RS08885 or KPBAA1705_RS02310 or WP_002904422.1 or WP_004217197.1 or KPBAA1705_RS11485 or KPBAA1705_RS06830 or WP_004151427.1 or WP_004173216.1 or KPBAA1705_RS20490 or WP_002901258.1 or KPBAA1705_RS03325 or KPBAA1705_RS01955 or KPBAA1705_RS19785 or WP_002886990.1 or WP_002901714.1
   Rhea 33054; KEGG R08557; MetaNetX MNXR96697

6. betaine-aldehyde dehydrogenase (BETALDHx), EC 1.2.1.8
   betaine aldehyde + H2O + NAD+ => glycine betaine + 2 H+ + NADH  (cytoplasm)
   Genes: KPBAA1705_RS08880
   Rhea 15308; KEGG R02565; MetaNetX MNXR96237

7. betaine-aldehyde dehydrogenase (BETALDHy), EC 1.2.1.8
   betaine aldehyde + H2O + NADP+ => glycine betaine + 2 H+ + NADPH  (cytoplasm)
   Genes: KPBAA1705_RS08880
   Rhea 30070; KEGG R02566; MetaNetX MNXR96238

8. Creatine amidinohydrolase (CREADNH)
   creatine + H2O <=> Sarcosine + Urea  (cytoplasm)
   Genes: KPBAA1705_RS06045

9. homoserine dehydrogenase (NADH) (HSDx), EC 1.1.1.3
   L-homoserine + NAD+ <=> L-Aspartate 4-semialdehyde + H+ + NADH  (cytoplasm)
   Genes: 1276652.3.3111_1.peg or 1276652.3.4656_1.peg
   MetaNetX MNXR3044

10. homoserine dehydrogenase (NADPH) (HSDy), EC 1.1.1.3
   L-homoserine + NADP+ <=> L-Aspartate 4-semialdehyde + H+ + NADPH  (cytoplasm)
   Genes: 1276652.3.3111.peg or 1276652.3.4656.peg
   MetaNetX MNXR3045

11. homoserine kinase (HSK), EC 2.7.1.39
   ATP + L-homoserine => ADP + H+ + O-phosphonato-L-homoserine(2-)  (cytoplasm)
   Genes: 1276652.3.3110_6.peg
   Rhea 13988; KEGG R01771; MetaNetX MNXR100737

12. Threonine Synthase (THRS), EC 4.2.3.1
   H2O + O-phosphonato-L-homoserine(2-) => phosphate + L-threonine  (cytoplasm)
   Genes: 1276652.3.3109.peg
   KEGG R01466; MetaNetX MNXR104846

13. Threonine aldolase (THRAi)
   L-threonine => Acetaldehyde + Glycine  (cytoplasm)
   Genes: 1276652.3.1679.peg

14. glycine-cleavage complex (GCCa), EC 1.4.4.2
   Glycine + H+ + Lipoylprotein => S-Aminomethyldihydrolipoylprotein + CO2  (cytoplasm)
   Genes: KPBAA1705_RS24350 or WP_002909092.1
   MetaNetX MNXR55549

15. glycine cleavage complex (GCCb), EC 2.1.2.10
   S-Aminomethyldihydrolipoylprotein + 5,6,7,8-Tetrahydrofolate => Dihydrolipolprotein + 5,10-Methylenetetrahydrofolate + Ammonium  (cytoplasm)
   Genes: (KPBAA1705_RS24340 and KPBAA1705_RS24345) or WP_004152007.1 or KPBAA1705_RS26010
   MetaNetX MNXR82977

16. glycine-cleavage complex (GCCc), EC 1.8.1.4
   Dihydrolipolprotein + NAD+ => H+ + Lipoylprotein + NADH  (cytoplasm)
   Genes: (KPBAA1705_RS24345 and KPBAA1705_RS24350) or (unknown gene and KPBAA1705_RS24345 and unknown gene) or WP_004151782.1
   MetaNetX MNXR2572

17. glycine C-acetyltransferase irreversible (GLYATi)
   Acetyl-CoA + Glycine => L-2-amino-3-oxobutanoic acid + CoA  (cytoplasm)
   Genes: 1276652.3.2371_4.peg

18. L-threonine dehydrogenase (THRD), EC 1.1.1.103
   NAD+ + L-threonine => L-2-amino-3-oxobutanoic acid + H+ + NADH  (cytoplasm)
   Genes: 1276652.3.2370.peg
   MetaNetX MNXR69968

19. L-Threonine Deaminase (THRD_L), EC 4.3.1.19
   L-threonine => 2-Oxobutanoate + Ammonium  (cytoplasm)
   Genes: 1276652.3.2432_2.peg or 1276652.3.4889_3.peg
   KEGG R00996; MetaNetX MNXR104714

20. O-carbamoyl-L-serine ammonia-lyase (decarboxylating; pyruvate-forming) (OCSERAL)
   H2O + H+ + O-Carbamoyl-L-serine <=> CO2 + 2 Ammonium + Pyruvate  (cytoplasm)
   Genes: WP_002915259.1 or WP_004151445.1

21. serine-pyruvate aminotransferase (SPTc), EC 2.6.1.51
   Pyruvate + L-serine <=> L-alanine + 3-hydroxypyruvate  (cytoplasm)
   Genes: KPBAA1705_RS09360 and KPBAA1705_RS09360
   KEGG R00585; MetaNetX MNXR104504

22. glycerate dehydrogenase (GLYD), EC 1.1.1.29
   H+ + 3-hydroxypyruvate + NADH <=> D-glycerate + NAD+  (cytoplasm)
   Genes: WP_002901726.1 or WP_002901726.1
   MetaNetX MNXR2769

23. Glycerate dehydrogenase (NADP) (GLYDy), EC 1.1.1.79, 1.1.1.81
   H+ + 3-hydroxypyruvate + NADPH <=> D-glycerate + NADP+  (cytoplasm)
   Genes: WP_002901726.1 or WP_002901726.1
   MetaNetX MNXR3016

24. 3-Phospho-D-glycerateNAD+ 2-oxidoreductase (PGCDr), EC 1.1.1.95
   3-Phospho-D-glycerate + NAD+ <=> 3-phosphonatooxypyruvate(3-) + H+ + NADH  (cytoplasm)
   Genes: 1276652.3.2881.peg or 1276652.3.3857.peg or 1276652.3.3858.peg or 1276652.3.4377.peg
   MetaNetX MNXR4184

25. Phosphoserine Transaminase (PSERT), EC 2.6.1.52
   3-phosphonatooxypyruvate(3-) + L-glutamate => 2-Oxoglutarate + O-Phospho-L-serine  (cytoplasm)
   Genes: 1276652.3.1712_2.peg
   Rhea 14332; KEGG R04173; MetaNetX MNXR103225

26. Phosphoserine Phosphatase (L-Serine) (PSP_L), EC 3.1.3.3
   H2O + O-Phospho-L-serine => phosphate + L-serine  (cytoplasm)
   Genes: 1276652.3.192_6.peg or 1276652.3.2852_4.peg or 1276652.3.3127_4.peg
   Rhea 21211; KEGG R00582; MetaNetX MNXR103260

27. L-Serine hydro-lyase (adding homocysteine) (CYSTS2)
   Hydrogen sulfide + L-serine => L-cysteine + H2O  (cytoplasm)
   Genes: WP_004217775.1 or KPBAA1705_RS23755
   MetaNetX MNXR35532

28. glycine hydroxymethyltransferase (GHMT2)
   L-serine + 5,6,7,8-Tetrahydrofolate => Glycine + H2O + 5,10-Methylenetetrahydrofolate  (cytoplasm)
   Genes: 1276652.3.201.peg

29. d_Serine deaminase (SERD_D), EC 4.3.1.18
   D-serine => Ammonium + Pyruvate  (cytoplasm)
   Genes: WP_002923300.1 or KPBAA1705_RS14090
   MetaNetX MNXR84189